Chlorocyclohexane and chlorobenzene degradation in Segatella oris
Subsystem of 28135.5 (emmamglass/ProbioticsAndWomensHealth), a genome-scale metabolic model of Segatella oris. It holds 6 reactions and 3 genes.
The model file names no subsystems; reactions are grouped by the subsystem or pathway that their identifiers have in BiGG, VMH, KEGG or MetaCyc, so a group may be only a fragment of its pathway.
The model names genes by KEGG entries, such as bra:BRADO0895. These are probably homologs, not this organism's own genes.

1. 4-carboxymethylenebut-2-en-4-olide lactonohydrolase (rxn38509_c), EC 3.1.1.45
   trans-4-Carboxymethylenebut-2-en-4-olide + H2O <=> Maleylacetate + H+  (cytosol)
   Genes: bra:BRADO0895 or thc:TCCBUS3UF1_17280

2. 4-Carboxymethylenebut-2-en-4-olide lactonohydrolase (rxn38059_c), EC 3.1.1.45
   4-Carboxymethylenebut-2-en-4-olide + H2O <=> H+ + Maleylacetate  (cytosol)
   Genes: bra:BRADO0895 or thc:TCCBUS3UF1_17280

3. 4-carboxymethylenebut-2-en-4-olide lactonohydrolase (rxn04650_c), EC 3.1.1.45
   2,5-Dichloro-carboxymethylenebut-2-en-4-olide + H2O => 2,5-Dichloro-4-oxohex-2-enedioate + H+  (cytosol)
   Genes: bra:BRADO0895 or thc:TCCBUS3UF1_17280

4. 2,3,5-trichlorodienelactone lactonohydrolase (rxn15998_c), EC 3.1.1.45
   2,3,5-Trichlorodienelactone + H2O => 2,3,5-Trichloromaleylacetate + H+  (cytosol)
   Genes: bra:BRADO0895 or thc:TCCBUS3UF1_17280

5. Protoanemonin lactonohydrolase (rxn03800_c), EC 3.1.1.45
   Protoanemonin + H2O <=> cis-Acetylacrylate + H+  (cytosol)
   Genes: bra:BRADO0895 or thc:TCCBUS3UF1_17280

6. Chloroacetic acid halidohydrolase (rxn03599_c), EC 3.8.1.2, 3.8.1.3
   Chloroacetic acid + H2O <=> Cl- + H+ + Glycolate  (cytosol)
   Genes: ccb:Clocel_3321

Genes: bra:BRADO0895, thc:TCCBUS3UF1_17280, ccb:Clocel_3321